One subsystem of KBase model GCF_001750165.1, a genome-scale metabolic model of Pseudoalteromonas luteoviolacea: 6 reactions and 5 genes.
The model file names no subsystems; reactions are grouped by the subsystem or pathway that their identifiers have in BiGG, VMH, KEGG or MetaCyc, so a group may be only a fragment of its pathway.

reaction | equation | compartment | EC | gene rule | PMID
ATP:4-amino-5-hydroxymethyl-2-methylpyrimidine 5-phosphotransferase | ATP + Toxopyrimidine <-> ADP + H+ + 4-Amino-5-phosphomethyl-2-methylpyrimidine | cytosol | 2.7.1.49 | S4054249_RS13760 and S4054249_RS01635 | -
ATP:4-amino-2-methyl-5-phosphomethylpyrimidine phosphotransferase | ATP + H+ + 4-Amino-5-phosphomethyl-2-methylpyrimidine <-> ADP + 4-Amino-2-methyl-5-diphosphomethylpyrimidine | cytosol | 2.7.4.7 | S4054249_RS13760 and S4054249_RS01635 | -
2-methyl-4-amino-5-hydroxymethylpyrimidine-diphosphate:4-methyl-5-(2-phosphoethyl)-thiazole 2-methyl-4-aminopyridine-5-methenyltransferase | 4-Methyl-5--2-phosphoethyl-thiazole + 4-Amino-2-methyl-5-diphosphomethylpyrimidine <-> PPi + Thiamine phosphate | cytosol | 2.5.1.3 | S4054249_RS01635 | -
ATP:thiamin-phosphate phosphotransferase | ATP + H+ + Thiamine phosphate <-> ADP + TPP | cytosol | 2.7.4.16 | S4054249_RS05495 | -
glycine oxidase | Glycine -> 3 H+ + Iminoglycine | cytosol | 1.4.3.19 | S4054249_RS01620 | -
1-Deoxy-D-xylulose-5-phosphate pyruvate-lyase (carboxylating) | Pyruvate + H+ + Glyceraldehyde3-phosphate -> CO2 + 1-deoxy-D-xylulose5-phosphate | cytosol | 2.2.1.7 | S4054249_RS17920 | -

Genes: S4054249_RS01635, S4054249_RS13760, S4054249_RS01620, S4054249_RS17920, S4054249_RS05495

Subsystem: Thiamine metabolism